testTissueModel (opencobra/cobratoolbox): Pyrimidine Catabolism
Organism: Homo sapiens
19 reactions and 14 genes.

reaction | equation | compartment | EC | gene rule | PMID
CSND: Cytosine deaminase | Cytosine + H2O + H+ => Ammonium + Uracil | cytosol | 3.5.4.1 | - | -
DURAD: dihydrouracil dehydrogenase (NADP) | 5,6-dihydrouracil + NADP+ <=> H+ + NADPH + Uracil | cytosol | 1.3.1.2 | DPYD | -
PYNP2r: pyrimidine-nucleoside phosphorylase (uracil) | Phosphate + Uridine <=> alpha-D-Ribose 1-phosphate + Uracil | cytosol | 2.4.2.2 | (UPP1) or (UPP2) or (UPP1) | -
D3AIBTm: D-3-Amino-isobutanoate:pyruvate aminotransferase, mitochondrial | D-3-Amino-isobutanoate + Pyruvate <=> 2-Methyl-3-oxopropanoate + L-Alanine | mitochondrion | 2.6.1.40 | - | -
DCMPDA: dCMP deaminase | dCMP + H2O + H+ <=> dUMP + Ammonium | cytosol | 3.5.4.12 | DCTD | -
NTD1: 5'-nucleotidase (dUMP) | dUMP + H2O => Deoxyuridine + Phosphate | cytosol | 3.1.3.5 | NT5C | -
DHPM1: dihydropyrimidinase (5,6-dihydrouracil) | 5,6-dihydrouracil + H2O => N-Carbamoyl-beta-alanine + H+ | cytosol | 3.5.2.2 | (DPYS) or (DPYSL3) or (DPYSL2) | -
UPPN: b-ureidopropionase | N-Carbamoyl-beta-alanine + H2O + 2 H+ => beta-Alanine + CO2 + Ammonium | cytosol | 3.5.1.6 | UPB1 | -
DHPM2: dihydropyrimidinase (dihydrothymine) | 5,6-Dihydrothymine + H2O => 3-Ureidoisobutyrate + H+ | cytosol | 3.5.2.2 | - | -
BUP2: beta-ureidopropionase (D-3-amino-isobutanoate forming) | 3-Ureidoisobutyrate + H2O + 2 H+ => D-3-Amino-isobutanoate + CO2 + Ammonium | cytosol | 3.5.1.6 | UPB1 | -
DURAD2: dihydrothymin dehydrogenase (NADP) | 5,6-Dihydrothymine + NADP+ <=> H+ + NADPH + Thymine | cytosol | 1.3.1.2 | DPYD | -
TMDPP: thymidine phosphorylase | Phosphate + Thymidine <=> 2-Deoxy-D-ribose 1-phosphate + Thymine | cytosol | 2.4.2.4 | TYMP | -
2DR1PP: 2-deoxy-D-ribose 1-phosphate phosphorylase | 2-Deoxy-D-ribose 1-phosphate + H2O => Deoxyribose + Phosphate | cytosol | 3.1.3.10 | - | -
NTD2: 5'-nucleotidase (UMP) | H2O + UMP => Phosphate + Uridine | cytosol | 3.1.3.5 | NT5C3A | -
NTD3: 5'-nucleotidase (dCMP) | dCMP + H2O => Deoxycytidine + Phosphate | cytosol | 3.1.3.5 | (NT5C1B) or (NT5C) or (NT5C1B) | -
DCYTD: deoxycytidine deaminase | Deoxycytidine + H2O + H+ => Deoxyuridine + Ammonium | cytosol | 3.5.4.14 | (CDA) or (AICDA) | -
NTD4: 5'-nucleotidase (CMP) | CMP + H2O => Cytidine + Phosphate | cytosol | 3.1.3.5 | NT5C3A | -
CYTD: cytidine deaminase | Cytidine + H2O + H+ => Ammonium + Uridine | cytosol | 3.5.4.5 | (CDA) or (AICDA) | -
NTD5: 5'-nucleotidase (dTMP) | dTMP + H2O => Phosphate + Thymidine | cytosol | 3.1.3.5 | NT5C | -